Xenobiotics metabolism in Bacillus cereus BAG6O 1
Subsystem of AGORA2 Bacillus cereus BAG6O 1, a genome-scale metabolic model of Bacillus cereus BAG6O 1, version 2.01. It holds 41 reactions and 50 genes.

reaction | equation | compartment | EC | gene rule | PMID
alcophosphamide:NAD+ oxidoreductase | Aldophosphamide + H+ + NADH <-> Alcophosphamide + NAD+ | cytosol | - | WP_000645240.1 or WP_000643940.1 or WP_001215028.1 or IEK_RS05765 or IEK_RS16245 or WP_001158488.1 or IEK_RS14205 | -
benzene-1,4-dicarboxylate, NADH:oxygen oxidoreductase | 1,4-Benzenedicarboxylic acid + H+ + NADH + O2 -> (3S,4R)-3,4-Dihydroxycyclohexa-1,5-diene-1,4-dicarboxylate + NAD+ | cytosol | - | WP_000947322.1 | -
2-carboxybenzaldehyde dehydrogenase | H2O + NAD+ + o-Formylbenzoic acid <-> 2 H+ + NADH + Phthalate | cytosol | - | WP_000414844.1 or IEK_RS15485 or WP_000039420.1 or IEK_RS08730 | -
Cyclohexylamine:oxygen oxidoreductase (deaminating) | Cyclohexylamine + H2O + O2 -> Cyclohexanone + Hydrogen peroxide + Ammonium | cytosol | - | IEK_RS05465 or WP_001138523.1 | -
cyclohexane-1,2-dione acylhydrolase (decyclizing) | 6-Oxohexanoate + H+ <-> Cyclohexan-1,2-dione + H2O | cytosol | - | IEK_RS25480 or WP_000674026.1 | -
Acetyl-CoA:chloramphenicol O3-acetyltransferase | Acetyl-CoA + Chloramphenicol <-> Chloramphenicol 3-acetate + CoA | cytosol | - | WP_001167598.1 or IEK_RS04030 | -
cis-3-Chloro-2-propene-1-ol:NAD+ oxidoreductase | cis-3-Chloro-2-propene-1-ol + NAD+ <-> cis-3-Chloroallyl aldehyde + H+ + NADH | cytosol | - | WP_001158488.1 or IEK_RS14205 or IEK_RS16245 or IEK_RS05765 or WP_001215028.1 or WP_000645240.1 or WP_000643940.1 | -
Cyromazine hydrolase | Cyclopropylmelamine + H2O + H+ <-> N-Cyclopropylammeline + Ammonium | cytosol | - | IEK_RS05980 | -
N-Cyclopropylammeline Hydrolase | N-Cyclopropylammeline + H2O + H+ <-> N-Cyclopropylammelide + Ammonium | cytosol | - | IEK_RS05980 | -
N-Cyclopropylammelide Hydrolase | N-Cyclopropylammelide + H2O + H+ <-> Cyanuric acid + Cyclopropylamine | cytosol | - | IEK_RS05980 | -
Cephalosporin-C acetylhdrolase | Cephalosporin C + H2O <-> Acetate + Deacetylcephalosporin C + H+ | cytosol | - | WP_000758854.1 | -
Malonyl-CoA:3,4-dichloroaniline N-malonyltransferase | 3,4-Dichloroaniline + Malonyl-CoA <-> N-(3,4-Dichlorophenyl)-malonamate + CoA | cytosol | - | IEK_RS10405 | -
Dichloromethane chloride-lyase (chloride-hydrolysing) | Dichloromethane + H2O <-> 2 Hydrochloric Acid + formaldehyde | cytosol | - | IEK_RS21045 | -
formaldehyde:NAD+ oxidoreductase (mycothiol-formylating) | formaldehyde + Mycothiol + NAD+ <-> H+ + NADH + S-Formylmycothiol | cytosol | - | IEK_RS08730 or WP_000039420.1 or WP_000414844.1 or IEK_RS15485 | -
5,6-dihydro-5-fluorouracil amidohydrolase | 5,6-Dihydro-5-fluorouracil + H2O <-> alpha-Fluoro-beta-ureidopropionic acid + H+ | cytosol | - | IEK_RS28195 or IEK_RS10640 or IEK_RS16385 or IEK_RS13875 | -
5-deoxy-5-fluorocytidine aminohydrolase | 5-Deoxy-5-fluorocytidine + H2O + H+ <-> 5-Deoxy-5-fluorouridine + Ammonium | cytosol | - | IEK_RS06795 | -
S-adenosyl-L-methionine:erythromycin-D 3-O-methyltransferase | S-Adenosyl-L-homocysteine + Erythromycin B + H+ <-> S-Adenosyl-L-methionine + Erythromycin D | cytosol | - | IEK_RS20995 or WP_000428841.1 | -
S-adenosyl-L-methionine:erythromycin-C 3-O-methyltransferase | S-Adenosyl-L-homocysteine + Erythromycin A + H+ <-> S-Adenosyl-L-methionine + Erythromycin C | cytosol | - | IEK_RS20995 or WP_000428841.1 | -
ATP:5-fluorodeoxyuridine 5-phosphotransferase | 5-Fluorodeoxyuridine + ATP <-> 5-Fluorodeoxyuridine monophosphate + ADP | cytosol | - | WP_000380522.1 | -
5-fluorouridine monophosphate:diphosphate phospho-alpha-D-ribosyl-transferase | 5-Fluorouracil + H+ + 5-Phospho-alpha-D-ribose 1-diphosphate <-> 5-Fluorouridine monophosphate + Diphosphate | cytosol | - | IEK_RS25110 or WP_000879031.1 | -
ATP:guanidinoethyyl-methyl-phosphate phosphotransferase | ATP + Guanidinoethyl methyl phosphate <-> ADP + H+ + N-Phosphoguanidinoethyl methyl phosphate | cytosol | - | IEK_RS07740 | -
2-hydroxybiphenyl-2-sulfinate sulfohydrolase | H2O + 2-(2-Hydroxyphenyl)benzenesulfinate <-> 2-Hydroxybiphenyl + H+ + Sulfite | cytosol | - | WP_001044719.1 or WP_000415210.1 or IEK_RS07635 | -
Trichloroethanol:NAD+ Oxidoreductase | Chloral Hydrate + H+ + NADH -> Trichloroethanol + H2O + NAD+ | cytosol | 1.1.1.1 | WP_000645240.1 or WP_000643940.1 or WP_001158488.1 or IEK_RS14205 or IEK_RS16245 or IEK_RS05765 or WP_001215028.1 | -
4-Hydroxymethylsalicylaldehyde: NAD+ Oxidoreductase | 2-Hydroxy-4-hydroxymethyl-benzaldehyde + H2O + NAD+ <-> 4-Hydroxymethylsalicylate + 2 H+ + NADH | cytosol | - | IEK_RS15485 or WP_000414844.1 or WP_000039420.1 or IEK_RS08730 | -
1-Hydroxy-2-naphthaldehyde: NAD+ Oxidoreductase | 1-Hydroxy-2-naphthaldehyde + H2O + NAD+ <-> 1-Hydroxy-2-naphthoate + 2 H+ + NADH | cytosol | - | WP_000414844.1 or IEK_RS15485 or IEK_RS08730 or WP_000039420.1 | -
4-hydroxy-5-phenyltetrahydro-1,3-oxazin-2-one:NAD+ oxidoreductase | 4-Hydroxy-5-phenyltetrahydro-1,3-oxazin-2-one + NAD+ <-> 5-Phenyl-1,3-oxazinane-2,4-dione + H+ + NADH | cytosol | - | WP_000643940.1 or WP_000645240.1 or IEK_RS05765 or WP_001215028.1 or IEK_RS16245 or WP_001158488.1 or IEK_RS14205 | -
Isopenicillin N epimerase?è | Isopenicillin N <-> Penicillin N | cytosol | - | WP_000868663.1 or WP_001025533.1 | -
ATP:5-methyldeoxycytidine-5-phosphate phosphotransferase | ATP + Deoxy-5-methylcytidylate <-> 5-Methyldeoxycytidine diphosphate + ADP | cytosol | - | WP_001248057.1 or WP_000042662.1 | -
3-Methylsalicylaldehyde: NAD+ Oxidoreductase | H2O + 2-Hydroxy-3-methylbenzaldehyde + NAD+ <-> 3-Methylsalicylate + 2 H+ + NADH | cytosol | - | WP_000039420.1 or IEK_RS08730 or WP_000414844.1 or IEK_RS15485 | -
6-mercaptopurin:oxygen oxidoreductase | Thiopurine + 2 H2O + 2 O2 -> 6-Thiourate + 2 Hydrogen peroxide | cytosol | - | WP_000941742.1 | -
1-Naphthaldehyde: NAD+ Oxidoreductase | 1-Naphthaldehyde + H2O + NAD+ <-> alpha-Naphthoic acid + 2 H+ + NADH | cytosol | - | WP_000414844.1 or IEK_RS15485 or IEK_RS08730 or WP_000039420.1 | -
2-Naphthaldehyde: NAD+ Oxidoreductase | 2-Naphthaldehyde + H2O + NAD+ <-> beta-Naphthoic acid + 2 H+ + NADH | cytosol | - | IEK_RS15485 or WP_000414844.1 or IEK_RS08730 or WP_000039420.1 | -
Penicillin hydrolase | H2O + Penicillin <-> H+ + Penicilloic acid | cytosol | - | IEK_RS10640 or IEK_RS28195 or IEK_RS13875 or IEK_RS16385 | -
Penicillin G Hydrolase | H2O + Penicillin G -> Benzylpenicilloic acid + H+ | cytosol | - | IEK_RS10640 or IEK_RS28195 or IEK_RS16385 or IEK_RS13875 | -
Paraoxon Hydrolase | H2O + Paraoxon <-> 4-nitrophenolate + Diethylphosphoric acid + H+ | cytosol | - | WP_000687388.1 or IEK_RS20410 | -
Parathion Hydrolase | H2O + Parathion <-> 4-nitrophenolate + Diethylthiophosphoric acid + H+ | cytosol | - | WP_000687388.1 or IEK_RS20410 | -
2-phenyl-1,3-propanediol monocarbamate:NAD+ oxidoreductase | 2-Phenyl-1,3-propanediol monocarbamate + NAD+ <-> 3-Carbamoyl-2-phenylpropionaldehyde + H+ + NADH | cytosol | - | WP_000643940.1 or WP_000645240.1 or IEK_RS05765 or WP_001215028.1 or IEK_RS16245 or IEK_RS14205 or WP_001158488.1 | -
ATP:streptomycin 6-phosphotransferase | ATP + Streptomycin <-> ADP + Streptomycin 6-phosphate | cytosol | - | IEK_RS00310 or IEK_RS00305 | -
trans-3-Chloro-2-propene-1-ol:NAD+ oxidoreductase | NAD+ + trans-3-Chloro-2-propene-1-ol <-> H+ + NADH + trans-3-Chloroallyl aldehyde | cytosol | - | IEK_RS14205 or WP_001158488.1 or IEK_RS16245 or WP_001215028.1 or IEK_RS05765 or WP_000643940.1 or WP_000645240.1 | -
6-thioinosine 5-monophosphate:NAD+ oxidoreductase | 6-Thioinosine 5-monophosphate + H2O + NAD+ <-> 6-Thioxanthine 5-monophosphate + H+ + NADH | cytosol | - | WP_000264091.1 | -
ATP:viomycin O-phosphotransferase | ATP + Viomycin <-> ADP + H+ + O-Phosphoviomycin | cytosol | - | IEK_RS06100 or WP_000977668.1 or WP_000715513.1 or WP_000085758.1 | -

Genes: WP_000645240.1, WP_000643940.1, WP_001215028.1, IEK_RS05765, IEK_RS16245, WP_001158488.1, IEK_RS14205, WP_000947322.1, WP_000414844.1, IEK_RS15485, WP_000039420.1, IEK_RS08730, IEK_RS05465, WP_001138523.1, IEK_RS25480, WP_000674026.1, WP_001167598.1, IEK_RS04030, IEK_RS05980, WP_000758854.1, IEK_RS10405, IEK_RS21045, IEK_RS28195, IEK_RS10640, IEK_RS16385, IEK_RS13875, IEK_RS06795, IEK_RS20995, WP_000428841.1, WP_000380522.1, IEK_RS25110, WP_000879031.1, IEK_RS07740, WP_001044719.1, WP_000415210.1, IEK_RS07635, WP_000868663.1, WP_001025533.1, WP_001248057.1, WP_000042662.1, WP_000941742.1, WP_000687388.1, IEK_RS20410, IEK_RS00310, IEK_RS00305, WP_000264091.1, IEK_RS06100, WP_000977668.1, WP_000715513.1, WP_000085758.1